One subsystem of filtered-Reactions.tbl (DriesClose/Validation-PaRMMoSaHN), a genome-scale metabolic model of an organism or community that the file does not name: 4 reactions and 1 gene.

- D-glucose-6-phosphate ⇌ D-fructose-6-phosphate in the cytosol. D-glucose-6-phosphate aldose-ketose-isomerase (EC 5.3.1.9), encoded by KMAKEL_10555.
- beta-D-Glucose 6-phosphate ⇌ D-fructose-6-phosphate in the cytosol. beta-D-Glucose 6-phosphate ketol-isomerase (EC 5.3.1.9), encoded by KMAKEL_10555.
- D-glucose-6-phosphate ⇌ beta-D-Glucose 6-phosphate in the cytosol. alpha-D-Glucose 6-phosphate ketol-isomerase (EC 5.3.1.9), encoded by KMAKEL_10555.
- 6-O-phosphonato-alpha-D-glucopyranose ⇌ 6-O-phosphonato-beta-D-fructofuranose in the cytosol. alpha-D-Glucose 6-phosphate ketol-isomerase (EC 5.3.1.9), encoded by KMAKEL_10555.

Subsystem: sucrose biosynthesis III